Path2Models BMID000000141429: Aminobenzoate degradation
Organism: Lactobacillus reuteri (strain DSM 20016)
3 reactions and 3 genes.
The model assigns no subsystems; reactions are grouped by the KEGG pathway of their KEGG reaction, so a group may be only a fragment of its pathway. Arrows are two-way because the pipeline did not curate directions.

- H2O + 4-nitrophenyl phosphate ⇌ H(+) + 4-nitrophenolate + phosphate in the intracellular. 4-Nitrophenyl phosphate phosphohydrolase (EC 3.1.3.1, 3.1.3.2, 3.1.3.41), encoded by Lreu_0563.
- H2O + Benzoyl phosphate ⇌ 2 H(+) + benzoate + phosphate in the intracellular. Benzoyl phosphate phosphohydrolase (EC 3.6.1.7), encoded by Lreu_1222.
- CoA + 3-hydroxy-5- oxohexanoyl-CoA ⇌ acetyl-CoA(4-) + (S)-3-hydroxybutanoyl-CoA(4-) in the intracellular. R07833 (EC 2.3.1.-), encoded by Lreu_1906.

Genes: Lreu_0563, Lreu_1222, Lreu_1906